Metabolic pathways - Burkholderia pseudomallei NAU35A-3 (part 8 of 10)
KEGG pathway bpsa01100
Organism: Burkholderia pseudomallei NAU35A-3 (Prokaryotes > Bacteria > Betaproteobacteria > Burkholderia)
The steps and any description are KEGG's general ones. This genome's genes are matched to them by orthology.

Further reactions
* dGTP <=> Deoxyguanosine. dGTP + H2O <=> Deoxyguanosine + Triphosphate (R01856, EC 3.1.5.1). Catalysed by dGTPase: dgt (BBU_2381).
* Deoxyguanosine <=> dGMP. dGMP + H2O <=> Deoxyguanosine + Orthophosphate (R01968, EC 3.1.3.5). Catalysed by 5'/3'-nucleotidase: surE.
* GTP <=> dGTP. GTP + Formate <=> dGTP + CO2 + H2O (R11633, EC 1.1.98.6). Catalysed by ribonucleoside-triphosphate reductase (formate): nrdD (BBU_3205).
* Dihydrofolate <=> Folate. Dihydrofolate + NAD+ <=> Folate + NADH + H+ (R02235, EC 1.5.1.3). Catalysed by dihydrofolate reductase: BBU_3077.
* Folate <=> Tetrahydrofolate. Tetrahydrofolate + 2 NAD+ <=> Folate + 2 NADH + 2 H+ (R00937, EC 1.5.1.3). Catalysed by dihydrofolate reductase: BBU_3077.
* Tetrahydrofolate <=> 10-Formyltetrahydrofolate. 10-Formyltetrahydrofolate + H2O <=> Formate + Tetrahydrofolate (R00944, EC 3.5.1.10). Catalysed by formyltetrahydrofolate deformylase: purU (BBU_1576), purU (BBU_5488).
* Folinic acid <=> 5,10-Methenyltetrahydrofolate. ATP + Folinic acid + H+ <=> ADP + Orthophosphate + 5,10-Methenyltetrahydrofolate (R02301, EC 6.3.3.2). Catalysed by 5-formyltetrahydrofolate cyclo-ligase: BBU_1881.
* Tetrahydrofolate <=> 10-Formyltetrahydrofolate. L-Methionyl-tRNA + 10-Formyltetrahydrofolate <=> Tetrahydrofolate + N-Formylmethionyl-tRNA (R03940, EC 2.1.2.9). Catalysed by methionyl-tRNA formyltransferase: BBU_167, fmt (BBU_1976).
* Tetrahydrofolate <=> 5,10-Methenyltetrahydrofolate. 5'-Phosphoribosylglycinamide + 5,10-Methenyltetrahydrofolate + H2O <=> 5'-Phosphoribosyl-N-formylglycinamide + Tetrahydrofolate (R04326, EC 2.1.2.2). Catalysed by phosphoribosylglycinamide formyltransferase 1: purN.
* Folate <=> Tetrahydrofolate. Tetrahydrofolate + 2 NADP+ <=> Folate + 2 NADPH + 2 H+ (R00940, EC 1.5.1.3). Catalysed by dihydrofolate reductase: BBU_3077.
* Dihydrofolate <=> Folate. Dihydrofolate + NADP+ <=> Folate + NADPH + H+ (R02236, EC 1.5.1.3). Catalysed by dihydrofolate reductase: BBU_3077.
* L-Methionine <=> Methanethiol. O-Acetyl-L-homoserine + Methanethiol <=> L-Methionine + Acetate (R00651, EC 2.5.1.49). Catalysed by O-acetylhomoserine (thiol)-lyase: BBU_5943.
* Thiosulfate <=> Sulfite. Thiosulfate + Cyanide ion <=> Sulfite + Thiocyanate (R01931, EC 2.8.1.1). Catalysed by thiosulfate/3-mercaptopyruvate sulfurtransferase: BBU_4249.
* P1,P4-Bis(5'-adenosyl)tetraphosphate <=> ADP. P1,P4-Bis(5'-adenosyl)tetraphosphate + H2O <=> 2 ADP (R00125, EC 3.6.1.41). Catalysed by bis(5'-nucleosyl)-tetraphosphatase (symmetrical): apaH (BBU_2877).
* AMP <=> Adenine. AMP + H2O <=> Adenine + D-Ribose 5-phosphate (R00182, EC 3.2.2.4). Catalysed by AMP nucleosidase: amn (BBU_4238).
* AMP <=> Adenosine. ATP + Adenosine <=> ADP + AMP (R00185, EC 2.7.1.20). Catalysed by adenosine kinase: BBU_2570.
* Adenosine <=> Adenine. Adenosine + Orthophosphate <=> Adenine + alpha-D-Ribose 1-phosphate (R01561, EC 2.4.2.1). Catalysed by purine-nucleoside/S-methyl-5'-thioadenosine phosphorylase / adenosine deaminase: BBU_229.
* AMP <=> Adenine. AMP + Diphosphate <=> Adenine + 5-Phospho-alpha-D-ribose 1-diphosphate (R00190, EC 2.4.2.7). Catalysed by adenine phosphoribosyltransferase: apt (BBU_1579).
* 3',5'-Cyclic AMP <=> AMP. 3',5'-Cyclic AMP + H2O <=> AMP (R00191, EC 3.1.4.53). Catalysed by 3',5'-cyclic-AMP phosphodiesterase: BBU_898.
* dATP <=> dADP. dATP + Pyruvate <=> dADP + Phosphoenolpyruvate (R01138, EC 2.7.1.40). Catalysed by pyruvate kinase: pyk.
* dADP <=> dAMP. ATP + dAMP <=> ADP + dADP (R01547, EC 2.7.4.3). Catalysed by adenylate kinase: adk.
* dAMP <=> Deoxyadenosine. dAMP + H2O <=> Deoxyadenosine + Orthophosphate (R02088, EC 3.1.3.5). Catalysed by 5'/3'-nucleotidase: surE.
* ATP <=> dATP. ATP + Formate <=> dATP + CO2 + H2O (R11634, EC 1.1.98.6). Catalysed by ribonucleoside-triphosphate reductase (formate): nrdD.
* Sulfite <=> Sulfate. Sulfite + Quinone + H2O <=> Sulfate + Hydroquinone (R11487, EC 1.8.5.6). Catalysed by sulfite dehydrogenase (quinone) subunit SoeA: BBU_3690; sulfite dehydrogenase (quinone) subunit SoeB: BBU_3689; sulfite dehydrogenase (quinone) subunit SoeC: BBU_3688.
* Dimethyl sulfone <=> Methanesulfonic acid. Dimethyl sulfone + 2 Reduced FMN + 2 Oxygen <=> Methanesulfonic acid + Formaldehyde + 2 FMN + 2 H2O (R10203, EC 1.14.14.35). Catalysed by dimethylsulfone monooxygenase: sfnG (BBU_5420).
* Methanesulfonic acid <=> Sulfite. Methanesulfonic acid + Reduced FMN + Oxygen <=> FMN + Sulfite + H2O + Formaldehyde (R10206, EC 1.14.14.34, 1.14.14.5). Catalysed by FMN reductase: BBU_4610; alkanesulfonate monooxygenase: ssuD (BBU_560).
* L-Methionine <=> Methanethiol. L-Methionine + H2O <=> Methanethiol + Ammonia + 2-Oxobutanoate (R00654, EC 4.4.1.11). Catalysed by methionine-gamma-lyase: BBU_5118.
* L-Methionine <=> L-Methionine S-oxide. L-Methionine + Thioredoxin disulfide + H2O <=> L-Methionine S-oxide + Thioredoxin (R02025, EC 1.8.4.14). Catalysed by L-methionine (R)-S-oxide reductase: BBU_3143.
* Cob(I)yrinate a,c diamide <=> Adenosyl cobyrinate a,c diamide. Cob(I)yrinate a,c diamide + ATP <=> Adenosyl cobyrinate a,c diamide + Triphosphate (R05220, EC 2.5.1.17). Catalysed by cob(I)alamin adenosyltransferase: BBU_2719; cob(I)alamin adenosyltransferase: cobO.
* 1-(5'-Phosphoribosyl)-5-amino-4-imidazolecarboxamide <=> 5-Amino-4-imidazolecarboxyamide. 1-(5'-Phosphoribosyl)-5-amino-4-imidazolecarboxamide + Diphosphate <=> 5-Amino-4-imidazolecarboxyamide + 5-Phospho-alpha-D-ribose 1-diphosphate (R04378, EC 2.4.2.7). Catalysed by adenine phosphoribosyltransferase: apt.
* Hypoxanthine <=> Adenine. Adenine + H2O <=> Hypoxanthine + Ammonia (R01244, EC 3.5.4.2). Catalysed by adenine deaminase: add (BBU_3015).
* IMP <=> Hypoxanthine. IMP + Diphosphate <=> Hypoxanthine + 5-Phospho-alpha-D-ribose 1-diphosphate (R01132, EC 2.4.2.8). Catalysed by hypoxanthine phosphoribosyltransferase: BBU_2560.
* Dimethylallyl diphosphate <=> tRNA containing 6-isopentenyladenosine. Dimethylallyl diphosphate + tRNA adenine <=> Diphosphate + tRNA containing 6-isopentenyladenosine (R01122, EC 2.5.1.75). Catalysed by tRNA dimethylallyltransferase: miaA (BBU_2747).
* 3-Methyl-2-oxobutanoic acid <=> L-Valine. L-Valine + Pyruvate <=> 3-Methyl-2-oxobutanoic acid + L-Alanine (R01215, EC 2.6.1.66). Catalysed by alanine-synthesizing transaminase: BBU_173.
* 3-Methyl-2-oxobutanoic acid <=> [Dihydrolipoyllysine-residue (2-methylpropanoyl)transferase] S-(2-methylpropanoyl)dihydrolipoyllysine. 3-Methyl-2-oxobutanoic acid + Enzyme N6-(lipoyl)lysine <=> [Dihydrolipoyllysine-residue (2-methylpropanoyl)transferase] S-(2-methylpropanoyl)dihydrolipoyllysine + CO2 (R01701, EC 1.2.4.4). Catalysed by 2-oxoisovalerate dehydrogenase E1 component subunit alpha: bkdA1; 2-oxoisovalerate dehydrogenase E1 component subunit beta: bkdA2.
* 2-Oxobutanoate <=> 2-(alpha-Hydroxypropyl)thiamine diphosphate. 2-Oxobutanoate + Thiamin diphosphate <=> 2-(alpha-Hydroxypropyl)thiamine diphosphate + CO2 (R10996, EC 1.2.4.4). Catalysed by 2-oxoisovalerate dehydrogenase E1 component subunit alpha: bkdA1; 2-oxoisovalerate dehydrogenase E1 component subunit beta: bkdA2.
* 2-(alpha-Hydroxypropyl)thiamine diphosphate <=> Enzyme N6-(S-propyldihydrolipoyl)lysine. 2-(alpha-Hydroxypropyl)thiamine diphosphate + Enzyme N6-(lipoyl)lysine <=> Enzyme N6-(S-propyldihydrolipoyl)lysine + Thiamin diphosphate (R10997, EC 1.2.4.4). Catalysed by 2-oxoisovalerate dehydrogenase E1 component subunit alpha: bkdA1; 2-oxoisovalerate dehydrogenase E1 component subunit beta: bkdA2.
* (S)-3-Methyl-2-oxopentanoic acid <=> [Dihydrolipoyllysine-residue (2-methylpropanoyl)transferase] S-(2-methylbutanoyl)dihydrolipoyllysine. (S)-3-Methyl-2-oxopentanoic acid + Enzyme N6-(lipoyl)lysine <=> [Dihydrolipoyllysine-residue (2-methylpropanoyl)transferase] S-(2-methylbutanoyl)dihydrolipoyllysine + CO2 (R04225, EC 1.2.4.4). Catalysed by 2-oxoisovalerate dehydrogenase E1 component subunit alpha: bkdA1; 2-oxoisovalerate dehydrogenase E1 component subunit beta: bkdA2.
* (S)-2-Methylbutanoyl-CoA <=> [Dihydrolipoyllysine-residue (2-methylpropanoyl)transferase] S-(2-methylbutanoyl)dihydrolipoyllysine. (S)-2-Methylbutanoyl-CoA + Enzyme N6-(dihydrolipoyl)lysine <=> CoA + [Dihydrolipoyllysine-residue (2-methylpropanoyl)transferase] S-(2-methylbutanoyl)dihydrolipoyllysine (R03174, EC 2.3.1.168). Catalysed by 2-oxoisovalerate dehydrogenase E2 component (dihydrolipoyl transacylase): bkdB.
* D-Fructose <=> D-Fructose 6-phosphate. ATP + D-Fructose <=> ADP + D-Fructose 6-phosphate (R00760, EC 2.7.1.4). Catalysed by fructokinase: BBU_1353, BBU_1819.
* D-Fructose 1-phosphate <=> Glycerone phosphate. D-Fructose 1-phosphate <=> Glycerone phosphate + D-Glyceraldehyde (R02568, EC 4.1.2.13). Catalysed by fructose-bisphosphate aldolase, class II: fba.
* D-Mannose <=> D-Mannose 6-phosphate. Protein N(pi)-phospho-L-histidine + D-Mannose <=> Protein histidine + D-Mannose 6-phosphate (R02630, EC 2.7.1.191). Catalysed by mannose PTS system EIIA component: BBU_1685.
* alpha-D-Glucose <=> beta-D-Glucose (R01602, EC 5.1.3.3). Catalysed by aldose 1-epimerase: BBU_2594.
* beta-D-Glucose <=> beta-D-Glucose 6-phosphate. ATP + beta-D-Glucose <=> ADP + beta-D-Glucose 6-phosphate (R01600, EC 2.7.1.2). Catalysed by glucokinase: glk.
* alpha-D-Glucose <=> Dextrin. Dextrin + H2O <=> D-Glucose + Dextrin (R01791, EC 3.2.1.3). Catalysed by glucoamylase: cga (BBU_3428).
* CTP <=> CMP. CTP + H2O <=> CMP + Diphosphate (R00515, EC 3.6.1.-). Catalysed by nucleoside triphosphate pyrophosphatase: maf (BBU_1047).
* CMP <=> Cytidine. CMP + H2O <=> Cytidine + Orthophosphate (R00511, EC 3.1.3.5). Catalysed by 5'/3'-nucleotidase: surE.
* Cytidine <=> Uridine. Cytidine + H2O <=> Uridine + Ammonia (R01878, EC 3.5.4.5). Catalysed by cytidine deaminase: cdd (BBU_4049).
* Uracil <=> Cytosine. Cytosine + H2O <=> Uracil + Ammonia (R00974, EC 3.5.4.1). Catalysed by cytosine/creatinine deaminase: BBU_5280.
* CDP <=> CMP. ATP + CMP <=> ADP + CDP (R00512, EC 2.7.4.25). Catalysed by CMP/dCMP kinase: cmk (BBU_3038).
* dCTP <=> dUTP. dCTP + H2O <=> dUTP + Ammonia (R02325, EC 3.5.4.13). Catalysed by dCTP deaminase: dcd (BBU_1177).
* dUDP <=> dUMP. ATP + dUMP <=> ADP + dUDP (R02098, EC 2.7.4.9). Catalysed by dTMP kinase: tmk.
* dUTP <=> UTP. UTP + Formate <=> dUTP + CO2 + H2O (R11635, EC 1.1.98.6). Catalysed by ribonucleoside-triphosphate reductase (formate): nrdD.
* CTP <=> dCTP. CTP + Formate <=> dCTP + CO2 + H2O (R11636, EC 1.1.98.6). Catalysed by ribonucleoside-triphosphate reductase (formate): nrdD.
* D-Lysine <=> 6-Amino-2-oxohexanoate. D-Lysine + 2-Oxo acid <=> 6-Amino-2-oxohexanoate + D-Amino acid (R02851, EC 2.6.1.21). Catalysed by D-alanine transaminase: BBU_1714.
* L-Pipecolate <=> Delta1-Piperideine-2-carboxylate. L-Pipecolate + NAD+ <=> Delta1-Piperideine-2-carboxylate + NADH + H+ (R02201, EC 1.5.1.1). Catalysed by 1-piperideine-2-carboxylate/1-pyrroline-2-carboxylate reductase [NAD(P)H]: BBU_5089.
* D-Serine <=> Pyruvate. D-Serine <=> Pyruvate + Ammonia (R00221, EC 4.3.1.18). Catalysed by D-serine dehydratase: dsdA (BBU_3880).
* L-Serine <=> Dehydroalanine. L-Serine <=> Dehydroalanine + H2O (R00590, EC 4.3.1.17). Catalysed by L-serine dehydratase: BBU_2171, BBU_4671.
* L-Serine <=> 5,10-Methylenetetrahydromethanopterin. L-Serine + 5,6,7,8-Tetrahydromethanopterin <=> 5,10-Methylenetetrahydromethanopterin + Glycine + H2O (R09099, EC 2.1.2.1). Catalysed by glycine hydroxymethyltransferase: BBU_2805, glyA2.
* D-Glycerate <=> 2-Hydroxy-3-oxopropanoate. D-Glycerate + NAD+ <=> 2-Hydroxy-3-oxopropanoate + NADH + H+ (R01745, EC 1.1.1.60). Catalysed by 2-hydroxy-3-oxopropionate reductase: BBU_146.
* D-Glycerate <=> 2-Hydroxy-3-oxopropanoate. D-Glycerate + NADP+ <=> 2-Hydroxy-3-oxopropanoate + NADPH + H+ (R01747, EC 1.1.1.60). Catalysed by 2-hydroxy-3-oxopropionate reductase: BBU_146.
* Chitin <=> N-Acetyl-D-glucosamine. Chitin + H2O <=> N-Acetyl-D-glucosamine + Chitin (R01206, EC 3.2.1.14). Catalysed by chitinase: BBU_460.
* N-Acetyl-D-glucosamine <=> N-Acetyl-alpha-D-glucosamine 1-phosphate. N-Acetyl-D-glucosamine + ATP <=> N-Acetyl-alpha-D-glucosamine 1-phosphate + ADP (R08968, EC 2.7.1.162, 2.7.1.-). Catalysed by N-acetylmuramate 1-kinase: BBU_1494.
* Chitin <=> Chitobiose. Chitin + H2O <=> Chitobiose + Chitin (R02334, EC 3.2.1.14). Catalysed by chitinase: BBU_460.
* Chitobiose <=> N-Acetyl-D-glucosamine. Chitobiose + H2O <=> 2 N-Acetyl-D-glucosamine (R00022, EC 3.2.1.52). Catalysed by beta-N-acetylhexosaminidase: BBU_3134, BBU_721; hexosaminidase: chb.
* Uroporphyrinogen I <=> Coproporphyrinogen I. Uroporphyrinogen I <=> Coproporphyrinogen I + 4 CO2 (R04972, EC 4.1.1.37). Catalysed by uroporphyrinogen decarboxylase: hemE.
* Protoporphyrin <=> Magnesium protoporphyrin. ATP + Protoporphyrin + Magnesium cation + H2O <=> ADP + Orthophosphate + Magnesium protoporphyrin + 2 H+ (R03877, EC 6.6.1.1). Catalysed by magnesium chelatase subunit I: BBU_464.
* Heme <=> Heme O. Heme + H2O + trans,trans-Farnesyl diphosphate <=> Heme O + Diphosphate (R07411, EC 2.5.1.141). Catalysed by heme o synthase: cyoE (BBU_1661).
* Heme O <=> Heme A. Heme O + H2O + 2 Acceptor <=> Heme A + 2 Reduced acceptor (R07412, EC 1.17.99.9). Catalysed by heme a synthase: BBU_1662.
* L-Proline <=> 1-Pyrroline-2-carboxylate. L-Proline + NAD+ <=> 1-Pyrroline-2-carboxylate + NADH + H+ (R01246, EC 1.5.1.1). Catalysed by 1-piperideine-2-carboxylate/1-pyrroline-2-carboxylate reductase [NAD(P)H]: BBU_5089.
* L-Proline <=> 1-Pyrroline-2-carboxylate. L-Proline + NADP+ <=> 1-Pyrroline-2-carboxylate + NADPH + H+ (R01249, EC 1.5.1.1). Catalysed by 1-piperideine-2-carboxylate/1-pyrroline-2-carboxylate reductase [NAD(P)H]: BBU_5089.
* Hydroxyproline <=> L-1-Pyrroline-3-hydroxy-5-carboxylate. Hydroxyproline + NAD+ <=> L-1-Pyrroline-3-hydroxy-5-carboxylate + NADH + H+ (R03291, EC 1.5.1.2). Catalysed by pyrroline-5-carboxylate reductase: proC.
* Hydroxyproline <=> L-1-Pyrroline-3-hydroxy-5-carboxylate. Hydroxyproline + NADP+ <=> L-1-Pyrroline-3-hydroxy-5-carboxylate + NADPH + H+ (R03293, EC 1.5.1.2). Catalysed by pyrroline-5-carboxylate reductase: proC.
* alpha-D-Ribose 1-phosphate <=> D-Ribose 5-phosphate (R01057, EC 5.4.2.2). Catalysed by phosphomannomutase / phosphoglucomutase: BBU_2898.
* UMP <=> UTP. UTP + H2O <=> UMP + Diphosphate (R00662, EC 3.6.1.-). Catalysed by nucleoside triphosphate pyrophosphatase: maf.
* UMP <=> Uridine. UMP + H2O <=> Uridine + Orthophosphate (R00963, EC 3.1.3.5). Catalysed by 5'/3'-nucleotidase: surE.
* UMP <=> Uracil. UMP + Diphosphate <=> Uracil + 5-Phospho-alpha-D-ribose 1-diphosphate (R00966, EC 2.4.2.9). Catalysed by uracil phosphoribosyltransferase: upp (BBU_1040); pyrimidine operon attenuation protein / uracil phosphoribosyltransferase: BBU_2873.
* Thiamin diphosphate <=> Thiamin monophosphate. Thiamin diphosphate + H2O <=> Thiamin monophosphate + Orthophosphate (R00615, EC 3.6.1.-). Catalysed by ribosome biogenesis GTPase / thiamine phosphate phosphatase: rsgA.
* Thiamin diphosphate <=> Thiamin triphosphate. Thiamin diphosphate + ADP <=> Thiamin triphosphate + AMP (R11319, EC 2.7.4.3). Catalysed by adenylate kinase: adk.
* 1-Phosphatidyl-D-myo-inositol <=> Inositol 1-phosphate. 1-Phosphatidyl-D-myo-inositol + H2O <=> Inositol 1-phosphate + 1,2-Diacyl-sn-glycerol (R03332, EC 3.1.4.3). Catalysed by phospholipase C: BBU_1800, BBU_3158, BBU_3558, BBU_4734, BBU_581.
* Inositol 1-phosphate <=> myo-Inositol. Inositol 1-phosphate + H2O <=> myo-Inositol + Orthophosphate (R01185, EC 3.1.3.25). Catalysed by myo-inositol-1(or 4)-monophosphatase: BBU_3313.
* myo-Inositol <=> 2,4,6/3,5-Pentahydroxycyclohexanone. myo-Inositol + NAD+ <=> 2,4,6/3,5-Pentahydroxycyclohexanone + NADH + H+ (R01183, EC 1.1.1.18). Catalysed by myo-inositol 2-dehydrogenase / D-chiro-inositol 1-dehydrogenase: BBU_694, idhA (BBU_695).
* 2,4,6/3,5-Pentahydroxycyclohexanone <=> 3D-3,5/4-Trihydroxycyclohexane-1,2-dione. 2,4,6/3,5-Pentahydroxycyclohexanone <=> 3D-3,5/4-Trihydroxycyclohexane-1,2-dione + H2O (R02782, EC 4.2.1.44). Catalysed by inosose dehydratase: BBU_702.
* 3D-3,5/4-Trihydroxycyclohexane-1,2-dione <=> 5-Deoxy-D-glucuronate. 3D-3,5/4-Trihydroxycyclohexane-1,2-dione + H2O <=> 5-Deoxy-D-glucuronate (R08603, EC 3.7.1.22). Catalysed by 3D-(3,5/4)-trihydroxycyclohexane-1,2-dione acylhydrolase (decyclizing): BBU_701.
* 5-Deoxy-D-glucuronate <=> 2-Deoxy-5-keto-D-gluconic acid (R08503, EC 5.3.1.30). Catalysed by 5-deoxy-glucuronate isomerase: BBU_703.
* Menaquinone <=> Menaquinol. Menaquinone + H+ + NADH <=> Menaquinol + NAD+ (R02964, EC 1.6.5.2). Catalysed by NAD(P)H dehydrogenase (quinone): BBU_5945; NAD(P)H dehydrogenase (quinone): BBU_2290, wrbA (BBU_672).
* 4-Hydroxybenzoate <=> 4-Hydroxybenzaldehyde. 4-Hydroxybenzaldehyde + NAD+ + H2O <=> 4-Hydroxybenzoate + NADH + H+ (R01293, EC 1.2.1.28). Catalysed by benzaldehyde dehydrogenase (NAD): BBU_1337.
* 4-Hydroxybenzoate <=> 3,4-Dihydroxybenzoate. 4-Hydroxybenzoate + Oxygen + NADPH + H+ <=> 3,4-Dihydroxybenzoate + NADP+ + H2O (R01298, EC 1.14.13.2). Catalysed by p-hydroxybenzoate 3-monooxygenase: pobA (BBU_3590).
* 2-Polyprenyl-6-methoxyphenol <=> 2-Polyprenyl-6-methoxy-1,4-benzoquinone. 2-Polyprenyl-6-methoxyphenol + Oxygen <=> 2-Polyprenyl-6-methoxy-1,4-benzoquinone + H2O (R08773, EC 1.14.13.-). Catalysed by 2-octaprenyl-6-methoxyphenol hydroxylase: BBU_2667.
* 2-Polyprenyl-6-methoxy-1,4-benzoquinone <=> 2-Polyprenyl-3-methyl-6-methoxy-1,4-benzoquinone. 2-Polyprenyl-6-methoxy-1,4-benzoquinone + S-Adenosyl-L-methionine <=> 2-Polyprenyl-3-methyl-6-methoxy-1,4-benzoquinone + S-Adenosyl-L-homocysteine (R08774). Catalysed by demethylmenaquinone methyltransferase / 2-methoxy-6-polyprenyl-1,4-benzoquinol methylase: BBU_1514.
* 2-Polyprenyl-3-methyl-6-methoxy-1,4-benzoquinone <=> 2-Polyprenyl-3-methyl-5-hydroxy-6-methoxy-1,4-benzoquinone. 2-Polyprenyl-3-methyl-6-methoxy-1,4-benzoquinone + Reduced acceptor + Oxygen <=> 2-Polyprenyl-3-methyl-5-hydroxy-6-methoxy-1,4-benzoquinone + Acceptor + H2O (R08775, EC 1.14.13.-). Catalysed by 3-demethoxyubiquinol 3-hydroxylase: BBU_2520.
* Links Ubiquinol and Ubiquinone. 2 Ubiquinol + Oxygen + 4 H+ <=> 2 Ubiquinone + 2 H2O + 4 H+ (R11325, EC 7.1.1.7). Catalysed by cytochrome bd ubiquinol oxidase subunit I: cydA (BBU_1618), BBU_4662, BBU_5890; cytochrome bd ubiquinol oxidase subunit II: cydB (BBU_1619), cydB (BBU_4663), cydB (BBU_5891).
* Links Ubiquinol and Ubiquinone. 2 Ubiquinol + Oxygen + 8 H+ <=> 2 Ubiquinone + 2 H2O + 8 H+ (R11335, EC 7.1.1.3). Catalysed by cytochrome o ubiquinol oxidase subunit II: cyoA (BBU_3183), cyoA (BBU_4113); cytochrome o ubiquinol oxidase subunit I: cyoB (BBU_3182), cyoB (BBU_4114).
* Carboxynorspermidine <=> Norspermidine. Carboxynorspermidine <=> Norspermidine + CO2 (R09082, EC 4.1.1.96). Catalysed by carboxynorspermidine decarboxylase: BBU_4583.
* meso-2,6-Diaminoheptanedioate <=> UDP-N-acetylmuramoyl-L-alanyl-gamma-D-glutamyl-meso-2,6-diaminopimelate. ATP + UDP-N-acetylmuramoyl-L-alanyl-D-glutamate + meso-2,6-Diaminoheptanedioate <=> ADP + Orthophosphate + UDP-N-acetylmuramoyl-L-alanyl-gamma-D-glutamyl-meso-2,6-diaminopimelate (R02788, EC 6.3.2.13). Catalysed by UDP-N-acetylmuramoyl-L-alanyl-D-glutamate--2,6-diaminopimelate ligase: murE (BBU_2525).
* UDP-N-acetylmuramoyl-L-alanyl-gamma-D-glutamyl-meso-2,6-diaminopimelate <=> UDP-N-acetylmuramoyl-L-alanyl-D-glutamyl-6-carboxy-L-lysyl-D-alanyl-D-alanine. ATP + UDP-N-acetylmuramoyl-L-alanyl-gamma-D-glutamyl-meso-2,6-diaminopimelate + D-Alanyl-D-alanine <=> ADP + Orthophosphate + UDP-N-acetylmuramoyl-L-alanyl-D-glutamyl-6-carboxy-L-lysyl-D-alanyl-D-alanine (R04617, EC 6.3.2.10). Catalysed by UDP-N-acetylmuramoyl-tripeptide--D-alanyl-D-alanine ligase: murF (BBU_2526).
* UDP-N-acetylmuramoyl-L-alanyl-D-glutamyl-6-carboxy-L-lysyl-D-alanyl-D-alanine <=> Undecaprenyl-diphospho-N-acetylmuramoyl-L-alanyl-D-glutamyl-meso-2,6-diaminopimeloyl-D-alanyl-D-alanine. UDP-N-acetylmuramoyl-L-alanyl-D-glutamyl-6-carboxy-L-lysyl-D-alanyl-D-alanine + di-trans,poly-cis-Undecaprenyl phosphate <=> UMP + Undecaprenyl-diphospho-N-acetylmuramoyl-L-alanyl-D-glutamyl-meso-2,6-diaminopimeloyl-D-alanyl-D-alanine (R05630, EC 2.7.8.13). Catalysed by phospho-N-acetylmuramoyl-pentapeptide-transferase: mraY (BBU_2527).
* Undecaprenyl-diphospho-N-acetylmuramoyl-L-alanyl-D-glutamyl-meso-2,6-diaminopimeloyl-D-alanyl-D-alanine <=> Undecaprenyl-diphospho-N-acetylmuramoyl-(N-acetylglucosamine)-L-alanyl-D-glutamyl-meso-2,6-diaminopimeloyl-D-alanyl-D-alanine. Undecaprenyl-diphospho-N-acetylmuramoyl-L-alanyl-D-glutamyl-meso-2,6-diaminopimeloyl-D-alanyl-D-alanine + UDP-N-acetyl-alpha-D-glucosamine <=> Undecaprenyl-diphospho-N-acetylmuramoyl-(N-acetylglucosamine)-L-alanyl-D-glutamyl-meso-2,6-diaminopimeloyl-D-alanyl-D-alanine + UDP (R05032, EC 2.4.1.227). Catalysed by UDP-N-acetylglucosamine--N-acetylmuramyl-(pentapeptide) pyrophosphoryl-undecaprenol N-acetylglucosamine transferase: murG (BBU_2530).
* D-Glucose <=> Sucrose. D-Glucose + Levan <=> Sucrose + Levan (R05140, EC 2.4.1.10). Catalysed by levansucrase: lsdA (BBU_5503).
* alpha,alpha-Trehalose <=> D-Glucose. alpha,alpha-Trehalose + H2O <=> 2 D-Glucose (R00010, EC 3.2.1.28). Catalysed by alpha,alpha-trehalase: BBU_5372.
* UDP-glucose <=> alpha,alpha'-Trehalose 6-phosphate. UDP-glucose + alpha-D-Glucose 6-phosphate <=> UDP + alpha,alpha'-Trehalose 6-phosphate (R02737, EC 2.4.1.15). Catalysed by trehalose 6-phosphate synthase: otsA (BBU_1138), otsA (BBU_3151).
* alpha,alpha'-Trehalose 6-phosphate <=> alpha,alpha-Trehalose. alpha,alpha'-Trehalose 6-phosphate + H2O <=> alpha,alpha-Trehalose + Orthophosphate (R02778, EC 3.1.3.12). Catalysed by trehalose 6-phosphate phosphatase: otsB (BBU_3150).
* UDP-glucose <=> Cellulose. UDP-glucose + Cellulose <=> UDP + Cellulose (R02889, EC 2.4.1.12). Catalysed by cellulose synthase (UDP-forming): bcsA (BBU_4455).
* Cellobiose <=> D-Glucose. Cellobiose + H2O <=> 2 D-Glucose (R00306, EC 3.2.1.21). Catalysed by beta-glucosidase: BBU_4372.
* Cellodextrin <=> Cellobiose. Cellodextrin + (n-2) H2O <=> (n-2) D-Glucose + Cellobiose (R02887, EC 3.2.1.21). Catalysed by beta-glucosidase: BBU_4372.
* beta-D-Glucoside <=> D-Glucose. beta-D-Glucoside + H2O <=> D-Glucose + ROH (R03527, EC 3.2.1.21). Catalysed by beta-glucosidase: BBU_4372.
* D-Glucuronolactone <=> D-Glucarate. D-Glucuronolactone + NAD+ + 2 H2O <=> D-Glucarate + NADH + H+ (R02957, EC 1.2.1.3). Catalysed by aldehyde dehydrogenase (NAD+): BBU_1160, BBU_248.
* 5-Dehydro-4-deoxy-D-glucarate <=> 2-Hydroxy-3-oxopropanoate. 5-Dehydro-4-deoxy-D-glucarate <=> Pyruvate + 2-Hydroxy-3-oxopropanoate (R02754, EC 4.1.2.20). Catalysed by 2-dehydro-3-deoxyglucarate aldolase: garL.
* L-Gulonate <=> D-Fructuronate. L-Gulonate + NAD+ <=> D-Fructuronate + NADH + H+ (R10848, EC 1.1.1.380). Catalysed by L-gulonate 5-dehydrogenase: BBU_4557.
* L-Arabinono-1,4-lactone <=> L-Arabinonate. L-Arabinono-1,4-lactone + H2O <=> L-Arabinonate (R02526, EC 3.1.1.15). Catalysed by L-arabinonolactonase: BBU_5263.
* O-Succinyl-L-homoserine <=> L-Homocysteine. O-Succinyl-L-homoserine + Hydrogen sulfide <=> L-Homocysteine + Succinate (R01288, EC 2.5.1.-). Catalysed by O-succinylhomoserine sulfhydrylase: metZ (BBU_4337).
* Toluate <=> cis-1,2-Dihydroxy-4-methylcyclohexa-3,5-diene-1-carboxylate. Toluate + Oxygen + NADPH + H+ <=> cis-1,2-Dihydroxy-4-methylcyclohexa-3,5-diene-1-carboxylate + NADP+ (R05291, EC 1.14.12.-). Catalysed by benzoate/toluate 1,2-dioxygenase subunit alpha: benA; benzoate/toluate 1,2-dioxygenase subunit beta: benB; benzoate/toluate 1,2-dioxygenase reductase component: benC.
* cis-1,2-Dihydroxy-4-methylcyclohexa-3,5-diene-1-carboxylate <=> 4-Methylcatechol. cis-1,2-Dihydroxy-4-methylcyclohexa-3,5-diene-1-carboxylate + NADP+ <=> 4-Methylcatechol + CO2 + NADPH + H+ (R05293, EC 1.3.1.67). Catalysed by dihydroxycyclohexadiene carboxylate dehydrogenase: BBU_4103.
* Indole-3-acetaldehyde <=> Indole-3-acetate. Indole-3-acetaldehyde + NAD+ + H2O <=> Indole-3-acetate + NADH + H+ (R02678, EC 1.2.1.3). Catalysed by aldehyde dehydrogenase (NAD+): BBU_1160, BBU_248.
* (Indol-3-yl)acetamide <=> Indole-3-acetate. (Indol-3-yl)acetamide + H2O <=> Indole-3-acetate + Ammonia (R03096, EC 3.5.1.4, 3.5.1.-). Catalysed by amidase: BBU_1022, BBU_2252, BBU_3679, BBU_4370, BBU_5120; indoleacetamide hydrolase: mdlY (BBU_3868).
* Phenylacetyl-CoA <=> Phenylacetic acid. Phenylacetyl-CoA + H2O <=> Phenylacetic acid + CoA (R09840, EC 3.1.2.-). Catalysed by acyl-CoA thioesterase: paaD (BBU_2506).
* 3-Oxoadipyl-CoA <=> 3-Oxoadipate. Succinyl-CoA + 3-Oxoadipate <=> Succinate + 3-Oxoadipyl-CoA (R02990, EC 2.8.3.6). Catalysed by 3-oxoadipate CoA-transferase, alpha subunit: pcaI (BBU_3589); 3-oxoadipate CoA-transferase, beta subunit: pcaJ (BBU_3588).
* 3,4-Dihydroxyphenylacetaldehyde <=> 3,4-Dihydroxyphenylacetate. 3,4-Dihydroxyphenylacetaldehyde + NAD+ + H2O <=> 3,4-Dihydroxyphenylacetate + NADH + H+ (R03300, EC 1.2.1.39). Catalysed by phenylacetaldehyde dehydrogenase: feaB.
* L-Formylkynurenine <=> Formylanthranilate. L-Formylkynurenine + H2O <=> Formylanthranilate + L-Alanine (R03936, EC 3.7.1.3). Catalysed by kynureninase: kynU.
* Formylanthranilate <=> Anthranilate. Formylanthranilate + H2O <=> Formate + Anthranilate (R00988, EC 3.5.1.9). Catalysed by arylformamidase: kynB.
* Anthranilate <=> L-Kynurenine. L-Kynurenine + H2O <=> Anthranilate + L-Alanine (R00987, EC 3.7.1.3). Catalysed by kynureninase: kynU.
* 3-Hydroxyanthranilate <=> Cinnavalininate. 2 3-Hydroxyanthranilate + 4 Oxygen <=> Cinnavalininate + 2 Superoxide + 2 Hydrogen peroxide + 2 H+ (R02670, EC 1.11.1.21, 1.11.1.6). Catalysed by catalase: BBU_2031, katE (BBU_3778), katB (BBU_5036); catalase-peroxidase: katG.
* Nicotinate D-ribonucleotide <=> Nicotinate. Nicotinate D-ribonucleotide + Diphosphate + ADP + Orthophosphate <=> Nicotinate + 5-Phospho-alpha-D-ribose 1-diphosphate + ATP + H2O + H+ (R01724, EC 6.3.4.21). Catalysed by nicotinate phosphoribosyltransferase: BBU_1435, pncB (BBU_3096).
* Nicotinate <=> Nicotinamide. Nicotinamide + H2O <=> Nicotinate + Ammonia (R01268, EC 3.5.1.19). Catalysed by nicotinamidase/pyrazinamidase: BBU_120.
* Nicotinate D-ribonucleotide <=> Nicotinate D-ribonucleoside. Nicotinate D-ribonucleotide + H2O <=> Nicotinate D-ribonucleoside + Orthophosphate (R03346, EC 3.1.3.5). Catalysed by 5'/3'-nucleotidase: surE.
* NAD+ <=> NADP+. ATP + NAD+ <=> ADP + NADP+ (R00104, EC 2.7.1.23). Catalysed by NAD+ kinase: BBU_2729.
* NAD+ <=> NADP+. NADPH + NAD+ + H+ <=> NADP+ + NADH + H+ (R13176, EC 7.1.1.1). Catalysed by proton-translocating NAD(P)+ transhydrogenase subunit alpha: BBU_2673, BBU_2674; proton-translocating NAD(P)+ transhydrogenase subunit beta: BBU_2675.
* dGDP <=> dGTP. dGTP + Pyruvate <=> dGDP + Phosphoenolpyruvate (R01858, EC 2.7.1.40). Catalysed by pyruvate kinase: pyk.
* dGDP <=> dGMP. ATP + dGMP <=> ADP + dGDP (R02090, EC 2.7.4.8). Catalysed by guanylate kinase: gmk.
* dCDP <=> dCMP. ATP + dCMP <=> ADP + dCDP (R01665, EC 2.7.4.25). Catalysed by CMP/dCMP kinase: cmk.
* Links Enzyme N6-(lipoyl)lysine + 4-Methyl-2-oxopentanoate and [Dihydrolipoyllysine-residue (2-methylpropanoyl)transferase] S-(3-methylbutanoyl)dihydrolipoyllysine. 4-Methyl-2-oxopentanoate + Enzyme N6-(lipoyl)lysine <=> [Dihydrolipoyllysine-residue (2-methylpropanoyl)transferase] S-(3-methylbutanoyl)dihydrolipoyllysine + CO2 (R01702, EC 1.2.4.4). Catalysed by 2-oxoisovalerate dehydrogenase E1 component subunit alpha: bkdA1; 2-oxoisovalerate dehydrogenase E1 component subunit beta: bkdA2.
* L-Alanine <=> Pyruvate. L-Alanine + NAD+ + H2O <=> Pyruvate + Ammonia + NADH + H+ (R00396, EC 1.4.1.1). Catalysed by alanine dehydrogenase: ald (BBU_4974).
* L-Alanine <=> D-Alanine (R00401, EC 5.1.1.1). Catalysed by alanine racemase: alr (BBU_3392), alr (BBU_5331).
* (1R,6S)-1,6-Dihydroxycyclohexa-2,4-diene-1-carboxylate <=> Benzoate. Benzoate + NADPH + H+ + Oxygen <=> (1R,6S)-1,6-Dihydroxycyclohexa-2,4-diene-1-carboxylate + NADP+ (R05622, EC 1.14.12.10). Catalysed by benzoate/toluate 1,2-dioxygenase subunit alpha: benA; benzoate/toluate 1,2-dioxygenase subunit beta: benB; benzoate/toluate 1,2-dioxygenase reductase component: benC.
* Formate <=> CO2. Formate + NAD+ <=> H+ + CO2 + NADH (R00519, EC 1.17.1.9). Catalysed by formate dehydrogenase major subunit: BBU_3024, BBU_4363, BBU_4364; formate dehydrogenase iron-sulfur subunit: BBU_3025, fdxH (BBU_4365); formate dehydrogenase subunit delta: BBU_3023; formate dehydrogenase subunit gamma: BBU_3026, BBU_4366.
* Formate <=> Oxalate. Oxalate <=> Formate + CO2 (R00522, EC 4.1.1.2). Catalysed by oxalate decarboxylase: oxdD (BBU_5065).
* L-Citrulline <=> L-Arginine. L-Arginine + H2O <=> L-Citrulline + Ammonia (R00552, EC 3.5.3.6). Catalysed by arginine deiminase: arcA (BBU_439).
* 4-Guanidinobutanamide <=> 4-Guanidinobutanoate. 4-Guanidinobutanamide + H2O <=> 4-Guanidinobutanoate + Ammonia (R03180, EC 3.5.1.4). Catalysed by amidase: BBU_1022, BBU_2252, BBU_3679, BBU_4370, BBU_5120.
* 4-Guanidinobutanoate <=> 4-Aminobutanoate. 4-Guanidinobutanoate + H2O <=> 4-Aminobutanoate + Urea (R01990, EC 3.5.3.7). Catalysed by guanidinobutyrase: speB (BBU_4444).
* D-Arginine <=> 5-Guanidino-2-oxopentanoate. D-Arginine + 2-Oxo acid <=> 5-Guanidino-2-oxopentanoate + D-Amino acid (R02924, EC 2.6.1.21). Catalysed by D-alanine transaminase: BBU_1714.
